Leptolyngbya_sp.O-77 (paromita98/RECONSTRUCTION-OF-GENOME-SCALE-METABOLIC-MODEL): erythritol biosynthesis I
Organism: an organism or community that the file does not name
4 reactions and 1 gene.

1. Ethanol:NADP+ oxidoreductase (rxn00536_c0), EC 1.1.1.2
   NADP + Ethanol <-> H+ + NADPH + Acetaldehyde  (cytosol)
   Genes: NZ_AP017367_1_4647411_4644808

2. Glycerol:NADP+ oxidoreductase (rxn00765_c0), EC 1.1.1.2
   NADP + Glycerol <-> H+ + NADPH + D-Glyceraldehyde  (cytosol)
   Genes: NZ_AP017367_1_4647411_4644808

3. indole-3-ethanol:NADP+ oxidoreductase (rxn01939_c0), EC 1.1.1.2
   NADP + Tryptophol <-> H+ + NADPH + Indoleacetaldehyde  (cytosol)
   Genes: NZ_AP017367_1_4647411_4644808

4. 6-Hydroxyhexanoate:NADP+ oxidoreductase (rxn03546_c0), EC 1.1.1.2
   NADP + 6-Hydroxyhexanoate <-> H+ + NADPH + 6-Oxohexanoate  (cytosol)
   Genes: NZ_AP017367_1_4647411_4644808